BiGGr 562_15111: Alanine and Aspartate Metabolism
Organism: Escherichia coli (genome 562.15111)
8 reactions and 12 genes.
The model file names no subsystems; reactions are grouped by the subsystem or pathway that their identifiers have in BiGG, VMH, KEGG or MetaCyc, so a group may be only a fragment of its pathway.

1. alanine racemase (ALAR), EC 5.1.1.1
   L-alanine ⇌ D-alanine  (cytosol)
   Genes: MPCEIHND_03567 or MPCEIHND_02072
   Rhea 20249

2. L-alanine transaminase (ALATA_L), EC 2.6.1.2
   2-oxoglutarate(2-) + L-alanine ⇌ L-glutamate(1-) + pyruvate  (cytosol)
   Genes: MPCEIHND_00291 or MPCEIHND_00435
   Rhea 19453

3. aspartate transaminase (ASPTA), EC 2.6.1.1
   2-oxoglutarate(2-) + L-aspartate(1-) ⇌ L-glutamate(1-) + oxaloacetate(2-)  (cytosol)
   Genes: MPCEIHND_03286 or MPCEIHND_02073
   Rhea 21824

4. L-asparaginase (ASNNpp), EC 3.5.1.1, 3.5.1.38, 3.5.5.4
   L-asparagine + water → L-aspartate(1-) + ammonium  (periplasm)
   Genes: MPCEIHND_00971
   Rhea 21016

5. L-aspartase (ASPT), EC 4.3.1.1
   L-aspartate(1-) → fumarate(2-) + ammonium  (cytosol)
   Genes: MPCEIHND_02172
   Rhea 16601

6. L-asparaginase (ASNN), EC 3.5.1.1, 3.5.1.38, 3.5.5.4
   L-asparagine + water → L-aspartate(1-) + ammonium  (cytosol)
   Genes: MPCEIHND_04194 or MPCEIHND_03170
   Rhea 21016

7. asparagine synthetase (ASNS2), EC 6.3.1.1, 6.3.5.4
   L-aspartate(1-) + ATP(4-) + ammonium → adenosine 5'-monophosphate(2-) + L-asparagine + hydron + diphosphate(3-)  (cytosol)
   Genes: MPCEIHND_01764 or MPCEIHND_03014
   Rhea 11372

8. asparagine synthase (glutamine-hydrolysing) (ASNS1), EC 6.3.5.4
   L-aspartate(1-) + ATP(4-) + L-glutamine + water → adenosine 5'-monophosphate(2-) + L-asparagine + L-glutamate(1-) + hydron + diphosphate(3-)  (cytosol)
   Genes: MPCEIHND_03014
   Rhea 12228

Genes: MPCEIHND_03567, MPCEIHND_02072, MPCEIHND_00291, MPCEIHND_00435, MPCEIHND_03286, MPCEIHND_02073, MPCEIHND_02172, MPCEIHND_04194, MPCEIHND_03170, MPCEIHND_01764, MPCEIHND_03014, MPCEIHND_00971